Arginine and proline metabolism in Lactobacillus delbrueckii subsp. lactis
Subsystem of Lactobacillus delbrueckii subsp. lactis strain CNRZ327 (Tjmoutinho/Lactobacillus), a genome-scale metabolic model of Lactobacillus delbrueckii subsp. lactis. It holds 13 reactions and 10 genes.
The model file names no subsystems; reactions are grouped by the subsystem or pathway that their identifiers have in BiGG, VMH, KEGG or MetaCyc, so a group may be only a fragment of its pathway.

- H2O + H+ + Creatinine ⇌ NH3 + N-Methylhydantoin in the cytosol. Creatinine iminohydrolase (EC 3.5.4.1, 3.5.4.21), encoded by 29397_._12_._peg_._2115.
- Ornithine + H+ → CO2 + Putrescine in the cytosol. L-ornithine carboxy-lyase (putrescine-forming) (EC 4.1.1.17), encoded by 29397_._12_._peg_._674 or (29397_._12_._peg_._1344 or 29397_._12_._peg_._1345).
- NH3 + 2,5-Dioxopentanoate → H2O + H+ + 1-Pyrroline-4-hydroxy-2-carboxylate in the cytosol. 1-Pyrroline-4-hydroxy-2-carboxylate aminohydrolase (decyclizing) (EC 3.5.4.22), encoded by 29397_._12_._peg_._2117.
- H2O + NADP + gamma-glutamyl-gamma-butyraldehyde → NADPH + 2 H+ + gamma-Glutamyl-GABA in the cytosol. gamma-glutamyl-gamma aminobutyric acid dehydrogenase (EC 1.2.1.-), encoded by 29397_._12_._peg_._1441.
- H2O + L-Arginine → NH3 + Citrulline in the cytosol. L-Arginine iminohydrolase (EC 3.5.3.6), encoded by 29397_._12_._peg_._1865 or 29397_._12_._peg_._1865.
- NADP + L-Proline ⇌ NADPH + 2 H+ + 1-Pyrroline-5-carboxylate in the cytosol. L-Proline:NADP+ 5-oxidoreductase (EC 1.5.1.2), encoded by 29397_._12_._peg_._947.
- NAD + L-Proline ⇌ NADH + 2 H+ + 1-Pyrroline-5-carboxylate in the cytosol. L-Proline:NAD+ 5-oxidoreductase (EC 1.5.1.2), encoded by 29397_._12_._peg_._947.
- H2O + NAD + 4-Aminobutanal → NADH + 2 H+ + GABA in the cytosol. 4-aminobutanal:NAD+ 1-oxidoreductase (EC 1.2.1.-, 1.2.1.19, 1.2.1.3), encoded by 29397_._12_._peg_._1441.
- H2O + NAD + gamma-glutamyl-gamma-butyraldehyde → NADH + 2 H+ + gamma-Glutamyl-GABA in the cytosol. rxn05126 (EC 1.2.1.-), encoded by 29397_._12_._peg_._1441.
- 2 H2O + 2 H+ + N2-Succinyl-L-arginine → CO2 + 2 NH3 + N2-Succinyl-L-ornithine in the cytosol. N2-succinyl-L-arginine iminohydrolase (decarboxylating) (EC 2.6.1.69, 3.5.3.23), encoded by 29397_._12_._peg_._1865.
- NADPH + H+ + L-Glutamyl 5-phosphate → NADP + Phosphate + L-Glutamate5-semialdehyde in the cytosol. L-glutamate-5-semialdehyde:NADP+ 5-oxidoreductase (phosphorylating) (EC 1.2.1.41), encoded by 29397_._12_._peg_._948.
- L-Glutamate5-semialdehyde → H2O + H+ + 1-Pyrroline-5-carboxylate in the cytosol. L-glutamate 5-semialdehyde dehydratase (spontaneous), no gene assigned.
- Ornithine + Carbamoylphosphate → Phosphate + H+ + Citrulline in the cytosol. Carbamoyl-phosphate:L-ornithine carbamoyltransferase (EC 2.1.3.3), encoded by 29397_._12_._peg_._1867.

Genes: 29397_._12_._peg_._2115, 29397_._12_._peg_._674, 29397_._12_._peg_._1344, 29397_._12_._peg_._1345, 29397_._12_._peg_._2117, 29397_._12_._peg_._1441, 29397_._12_._peg_._1865, 29397_._12_._peg_._947, 29397_._12_._peg_._948, 29397_._12_._peg_._1867